One subsystem of 382_genome (pavan-kumar-s/community_modelling), a genome-scale metabolic model of an organism or community that the file does not name: 7 reactions and 1 gene.

1. Retinyl-palmitate palmitohydrolase, EC 3.1.1.1
   H2O + Retinol palmitate <=> H+ + Palmitate + Retinol  (cytosol)
   Genes: NODE_1_3579697_3580935
   KEGG R02368; MetaNetX MNXR107469

2. cocaine benzoylhydrolase, EC 3.1.1.1
   H2O + Cocaine <=> H+ + Benzoate + Methyl ecgonine  (cytosol)
   Genes: NODE_1_3579697_3580935
   KEGG R06728; MetaNetX MNXR110488

3. Lidocaine amidohydrolase, EC 3.1.1.1
   H2O + Lidocaine <=> H+ + 2,6-DMA + N,N-Diethylglycine  (cytosol)
   Genes: NODE_1_3579697_3580935
   KEGG R08300; MetaNetX MNXR101066

4. Monoethylglycinexylidide amidohydrolase, EC 3.1.1.1
   H2O + Monoethylglycinexylidide <=> H+ + 2,6-DMA + N-Ethylglycine  (cytosol)
   Genes: NODE_1_3579697_3580935
   KEGG R08295; MetaNetX MNXR101454

5. capecitabine hydrolase, EC 3.1.1.1
   H2O + Capecitabine => CO2 + 5'-Deoxy-5-fluorocytidine + 1-Pentanol  (cytosol)
   Genes: NODE_1_3579697_3580935
   KEGG R08220; MetaNetX MNXR111784

6. rxn12028, EC 3.1.1.1
   H2O + Irinotecan <=> H+ + SN-38 + 1,4'-Bipiperidine-1'-carboxylic acid  (cytosol)
   Genes: NODE_1_3579697_3580935
   KEGG R08255; MetaNetX MNXR111810

7. rxn12030, EC 3.1.1.1
   H2O + NPC <=> H+ + SN-38 + 4-Amino-1-piperidinecarboxylic acid  (cytosol)
   Genes: NODE_1_3579697_3580935
   KEGG R08258; MetaNetX MNXR111813

Subsystem: retinol biosynthesis